Cardiolipin Biosynthesis CL(i-13:0/16:0/16:0/17:0) (SMP0686457)

Organism: Rattus norvegicus
Category: Metabolite Pathway / Metabolic
Propagated by homology from SMP0235386

Summary:
Cardiolipin (CL) is an important component of the inner mitochondrial membrane where it constitutes about 20% of the total lipid composition. It is essential for the optimal function of numerous enzymes that are involved in mitochondrial energy metabolism (Wikipedia). Cardiolipin biosynthesis occurs mainly in the mitochondria, but there also exists an alternative synthesis route for CDP-diacylglycerol that takes place in the endoplasmic reticulum. This second route may supplement this pathway. All membrane-localized enzymes are coloured dark green in the image. First, dihydroxyacetone phosphate (or glycerone phosphate) from glycolysis is used by the cytosolic enzyme glycerol-3-phosphate dehydrogenase [NAD(+)] to synthesize sn-glycerol 3-phosphate. Second, the mitochondrial outer membrane enzyme glycerol-3-phosphate acyltransferase esterifies an acyl-group to the sn-1 position of sn-glycerol 3-phosphate to form 1-acyl-sn-glycerol 3-phosphate (lysophosphatidic acid or LPA). Third, the enzyme 1-acyl-sn-glycerol-3-phosphate acyltransferase converts LPA into phosphatidic acid (PA or 1,2-diacyl-sn-glycerol 3-phosphate) by esterifying an acyl-group to the sn-2 position of the glycerol backbone. PA is then transferred to the inner mitochondrial membrane to continue cardiolipin synthesis. Fourth, magnesium-dependent phosphatidate cytidylyltransferase catalyzes the conversion of PA into CDP-diacylglycerol. Fifth, CDP-diacylglycerol--glycerol-3-phosphate 3-phosphatidyltransferase synthesizes phosphatidylglycerophosphate (PGP). Sixth, phosphatidylglycerophosphatase and protein-tyrosine phosphatase dephosphorylates PGP to form phosphatidylglycerol (PG). Last, cardiolipin synthase catalyzes the synthesis of cardiolipin by transferring a phosphatidyl group from a second CDP-diacylglycerol to PG. It requires a divalent metal cation cofactor.

References:
PMID 15057822, PMID 22673903, PMID 15489334, PMID 15632090